One subsystem of AGORA2 Bacillus cereus K 5975c, a genome-scale metabolic model of Bacillus cereus K 5975c, version 2.01: 16 reactions and 24 genes.

1. 1-pyrroline-5-carboxylate dehydrogenase, EC 1.5.1.12
   1-Pyrroline-5-carboxylate + 2 H2O + NAD+ → L-glutamate + H+ + NADH  (cytosol)
   Genes: IGY_RS25835

2. ATP:L-glutamate 1-phosphotransferase
   ATP + L-glutamate + H+ ⇌ ADP + L-Glutamyl 1-phosphate  (cytosol)
   Genes: IGY_RS02230 or WP_001036332.1

3. Glutamine Synthetase, EC 6.3.1.2
   ATP + L-glutamate + Ammonium → ADP + L-glutamine + H+ + phosphate  (cytosol)
   Genes: 1053217.3.1921_18.peg

4. L-Glutamine:D-glutamyl-peptide 5-glutamyltransferase
   D-Glutamyl-peptide + L-glutamine ⇌ 5-L-Glutamyl-D-glutamyl-peptide + Ammonium  (cytosol)
   Genes: IGY_RS07875 or WP_000635339.1

5. glutaminase, EC 1.4.1.13, 1.4.7.1, 3.5.1.2, 3.5.1.38, 4.3.3.6, 6.3.4.2, 6.3.5.2, 6.3.5.4, 6.3.5.5
   L-glutamine + H2O → L-glutamate + Ammonium  (cytosol)
   Genes: 1053217.3.2490.peg or 1053217.3.5122.peg

6. Glutamate Decarboxylase, EC 4.1.1.15
   L-glutamate + H+ → 4-Aminobutanoate + CO2  (cytosol)
   Genes: WP_000084903.1 or IGY_RS07880 or WP_001073008.1

7. 4-aminobutyrate transaminase, EC 2.6.1.19
   4-Aminobutanoate + 2-Oxoglutarate → L-glutamate + Succinic semialdehyde  (cytosol)
   Genes: IGY_RS25765

8. glutamate dehydrogenase (NAD), EC 1.4.1.4
   L-glutamate + H2O + NAD+ → 2-Oxoglutarate + H+ + NADH + Ammonium  (cytosol)
   Genes: 1053217.3.4121_6.peg

9. D-alanine transaminase, EC 2.6.1.21
   2-Oxoglutarate + D-alanine ⇌ D-Glutamate + Pyruvate  (cytosol)
   Genes: (IGY_RS16970 or IGY_RS01740) or (WP_000312919.1 or WP_000648395.1)

10. D-Glutamate hydro-lyase (cyclizing)
   D-Glutamate ⇌ 5-Oxo-D-proline + H2O  (cytosol)
   Genes: WP_000621701.1 or IGY_RS05550

11. D-Glutamate(D-aspartate):oxygen oxidoreductase (deaminating)
   D-Glutamate + H2O + O2 → 2-Oxoglutarate + Hydrogen peroxide + Ammonium  (cytosol)
   Genes: WP_001215272.1

12. glutamate dehydrogenase (NADP), EC 1.4.1.4
   L-glutamate + H2O + NADP+ ⇌ 2-Oxoglutarate + H+ + NADPH + Ammonium  (cytosol)
   Genes: 1053217.3.4121_2.peg

13. L-Glutamate:NADP+ oxidoreductase (transaminating), EC 1.4.1.13
   2 L-glutamate + NADP+ ⇌ 2-Oxoglutarate + L-glutamine + H+ + NADPH  (cytosol)
   Genes: IGY_RS25020 and unknown gene

14. glutamate synthase (NADH2), EC 1.4.1.13
   2-Oxoglutarate + L-glutamine + H+ + NADH → 2 L-glutamate + NAD+  (cytosol)
   Genes: 1053217.3.5089_1.peg

15. glutamate racemase, EC 5.1.1.3
   D-Glutamate ⇌ L-glutamate  (cytosol)
   Genes: 1053217.3.1060.peg

16. 1-pyrroline-5-carboxylate dehydrogenase, EC 1.5.1.12
   L-Glutamate 5-semialdehyde + H2O + NAD+ → L-glutamate + 2 H+ + NADH  (cytosol)
   Genes: IGY_RS25835

Genes: IGY_RS25765, IGY_RS16970, IGY_RS01740, WP_000312919.1, WP_000648395.1, IGY_RS02230, WP_001036332.1, 1053217.3.1921_18.peg, WP_000084903.1, IGY_RS07880, WP_001073008.1, 1053217.3.4121_6.peg, 1053217.3.4121_2.peg, IGY_RS07875, WP_000635339.1, WP_000621701.1, IGY_RS05550, 1053217.3.2490.peg, 1053217.3.5122.peg, WP_001215272.1, IGY_RS25020, 1053217.3.1060.peg, 1053217.3.5089_1.peg, IGY_RS25835

Subsystem: Glutamate metabolism